AGORA2 Streptococcus mitis bv 2 str F0392: Methionine and cysteine metabolism
Organism: Streptococcus mitis bv 2 str F0392
24 reactions and 27 genes.

- 5 Methyltetrahydropteroyltri L glutamate + S-Adenosyl-L-homocysteine + proton <-> S-Adenosyl-L-methionine + Tetrahydropteroyltri L glutamate in the cytosol. Methyltransferase (EC 2.1.1.-), encoded by HMPREF9178_RS06405. MetaNetX MNXR29256.
- 3 S-Adenosyl-L-methionine <-> 3 5-Methylthioadenosine + 4 proton + Nicotianamine in the cytosol. S-adenosyl-L-methionine:S-adenosyl-L-methionine 3-amino-3-carboxypropyltransferase, encoded by HMPREF9178_RS08720.
- S-Adenosyl-L-homocysteine + Water <-> Adenosine + L-homocysteine in the cytosol. Adenosylhomocysteinase (EC 3.3.1.1), encoded by WP_001029641.1. MetaNetX MNXR578.
- O-Acetyl-L-homoserine + Reduced thioredoxin + thiosulfate(2-) <-> Acetate + proton + L-homocysteine + Sulfite + Oxidized thioredoxin in the cytosol. O-Acetyl-L-homoserine acetate-lyase (EC 2.5.1.49), encoded by HMPREF9178_RS04410. MetaNetX MNXR93985.
- O-Acetyl-L-serine + Reduced thioredoxin + thiosulfate(2-) <-> Acetate + L-cysteine + proton + Sulfite + Oxidized thioredoxin in the cytosol. cysteine synthase (Thiosulfate) (EC 2.5.1.47), encoded by HMPREF9178_RS08720. MetaNetX MNXR82091.
- L-cysteine + Water -> Hydrogen sulfide + Ammonium + Pyruvate in the cytosol. Cysteine Desulfhydrase (EC 4.4.1.1), encoded by HMPREF9178_RS10965. MetaNetX MNXR82085.
- O-Acetyl-L-homoserine + Hydrogen sulfide -> Acetate + proton + L-homocysteine in the cytosol. O-acetylhomoserine (thiol)-lyase (EC 2.5.1.49), encoded by 768726.4.402.peg. MetaNetX MNXR30666.
- L-homocysteine + L-serine -> L-cystathionine + Water in the cytosol. Cystathionine Beta-Synthase (EC 4.2.1.22), encoded by 768726.4.1224_5.peg. Rhea 10115; KEGG R01290; MetaNetX MNXR97019.
- L-cystathionine + Water -> L-homocysteine + Ammonium + Pyruvate in the cytosol. cystathionine b-lyase (EC 4.4.1.8), encoded by 768726.4.1657_18.peg. MetaNetX MNXR93712.
- 5 Methyltetrahydropteroyltri L glutamate + L-homocysteine -> L-methionine + Tetrahydropteroyltri L glutamate in the cytosol. 5 methyltetrahydropteroyltriglutamate homocysteine S methyltransferase (EC 2.1.1.14), encoded by 768726.4.801_18.peg. MetaNetX MNXR7613.
- ATP + Water + L-methionine -> S-Adenosyl-L-methionine + hydrogenphosphate + Diphosphate in the cytosol. Methionine Adenosyltransferase (EC 2.5.1.6), encoded by HMPREF9178_RS11285. Rhea 21083; KEGG R00177; MetaNetX MNXR101407.
- L-Methionine Sulfoxide + Reduced thioredoxin <-> Water + L-methionine + Oxidized thioredoxin in the cytosol. L-methionine-S-oxide reductase, reversible (EC 1.8.4.13, 1.8.4.14), encoded by HMPREF9178_RS02875 or HMPREF9178_RS04825. MetaNetX MNXR83306.
- 3-Sulfolactate <-> proton + Pyruvate + Sulfite in the cytosol. 3-sulfolactate bisulfite-lyase, encoded by WP_000157143.1 or HMPREF9178_RS02550.
- L-cysteine + O-Succinyl-L-homoserine <-> L-cystathionine + proton + Succinate in the cytosol. O-succinylhomoserine lyase reversible (EC 4.2.99.9), encoded by HMPREF9178_RS11065 or WP_000032484.1. MetaNetX MNXR15065.
- O-Acetyl-L-serine + Hydrogen sulfide -> Acetate + L-cysteine + proton in the cytosol. cysteine synthase (EC 2.5.1.47), encoded by 768726.4.1224_5.peg. MetaNetX MNXR30965.
- O-Acetyl-L-homoserine + L-cysteine -> Acetate + L-cystathionine + proton in the cytosol. O-Acetyl-L-homoserine succinate-lyase (adding cysteine) (EC 2.5.1.48), encoded by 768726.4.1675.peg. MetaNetX MNXR79604.
- Hydrogen sulfide + O-Succinyl-L-homoserine -> proton + L-homocysteine + Succinate in the cytosol. O-succinylhomoserine lyase (H2S), irreversible (EC 4.2.99.9), encoded by HMPREF9178_RS04410. MetaNetX MNXR32404.
- S-Adenosyl-L-homocysteine + Water <-> Adenine + S-Ribosyl-L-homocysteine in the cytosol. S-adenosylhomocysteine nucleosidase reversible (EC 3.2.2.9), encoded by HMPREF9178_RS03085 and HMPREF9178_RS03085. MetaNetX MNXR579.
- S-Ribosyl-L-homocysteine -> 4,5-dihydroxy-2,3-pentanedione + L-homocysteine in the cytosol. S-ribosylhomocysteine cleavage enzyme (EC 4.4.1.21), encoded by HMPREF9178_RS07020 or WP_000032543.1. MetaNetX MNXR4623.
- L-homoserine + Succinyl-CoA -> Coenzyme A + O-Succinyl-L-homoserine in the cytosol. homoserine O-succinyltransferase (EC 2.3.1.46), encoded by 768726.4.741.peg. MetaNetX MNXR3051.
- Water + O-Succinyl-L-homoserine -> 2-Oxobutanoate + proton + Ammonium + Succinate in the cytosol. O-succinylhomoserine lyase (elimination), encoded by HMPREF9178_RS11065 or WP_000032484.1.
- 3-Mercaptolactate + Nicotinamide adenine dinucleotide <-> proton + 3-mercaptopyruvate + Nicotinamide adenine dinucleotide - reduced in the cytosol. 3-Mercaptolactate:NAD+ Oxidoreductase (EC 1.1.1.27), encoded by HMPREF9178_RS04445 or WP_000204720.1. MetaNetX MNXR69411.
- Acetyl-CoA + L-serine -> O-Acetyl-L-serine + Coenzyme A in the cytosol. Serine acetyltransferase (EC 2.3.1.30), encoded by 768726.4.1064_3.peg or 768726.4.798_1.peg. MetaNetX MNXR4808.
- L-serine -> Ammonium + Pyruvate in the cytosol. L-Serine Ammonia-Lyase Ec:4.3.1.17, encoded by HMPREF9178_RS09060 and HMPREF9178_RS09055. MetaNetX MNXR84190.